A KEGG organism pathway
Organism: Pasteurella multocida subsp. multocida HN06 (Prokaryotes > Bacteria > other Gammaproteobacteria > Pasteurella)
Projected from a reference pathway through KEGG orthologs, so not all of it need apply to this organism.

Reaction sequence 1
Step 1: Ascorbate => L-Ascorbate 6-phosphate. Protein N(pi)-phospho-L-histidine + Ascorbate <=> Protein histidine + L-Ascorbate 6-phosphate (R07671, EC 2.7.1.194). Catalysed by ascorbate PTS system EIIA or EIIAB component: ulaC (PMCN06_0829); ascorbate PTS system EIIB component: ulaA (PMCN06_0828).
Step 2: L-Ascorbate 6-phosphate => 3-Dehydro-L-gulonate 6-phosphate. L-Ascorbate 6-phosphate + H2O <=> 3-Dehydro-L-gulonate 6-phosphate (R07677, EC 3.1.1.-). Catalysed by L-ascorbate 6-phosphate lactonase: ulaG (PMCN06_0827).
Step 3: 3-Dehydro-L-gulonate 6-phosphate => L-Xylulose 5-phosphate. 3-Dehydro-L-gulonate 6-phosphate + H+ <=> L-Xylulose 5-phosphate + CO2 (R07125, EC 4.1.1.85). Catalysed by 3-dehydro-L-gulonate-6-phosphate decarboxylase: sgbH (PMCN06_0830), sgbH (PMCN06_1910).
Step 4: L-Xylulose 5-phosphate => L-Ribulose 5-phosphate. L-Ribulose 5-phosphate <=> L-Xylulose 5-phosphate (R03244, EC 5.1.3.22). Catalysed by L-ribulose-5-phosphate 3-epimerase: sgbU (PMCN06_1909).
Step 5: L-Ribulose 5-phosphate <=> D-Xylulose 5-phosphate (R05850, EC 5.1.3.4). Catalysed by L-ribulose-5-phosphate 4-epimerase: sgbE (PMCN06_1908).

Further reactions
  UDP-glucose => UDP-glucuronate. UDP-glucose + H2O + 2 NAD+ <=> UDP-glucuronate + 2 NADH + 2 H+ (R00286, EC 1.1.1.22). Catalysed by UDPglucose 6-dehydrogenase: dcbC (PMCN06_0846).
  L-Gulonate <=> L-Gulono-1,4-lactone. L-Gulono-1,4-lactone + H2O <=> L-Gulonate (R02933, EC 3.1.1.17). Catalysed by gluconolactonase: gnl (PMCN06_1912).
  3-Dehydro-L-gulonate <=> (4R,5S)-4,5,6-Trihydroxy-2,3-dioxohexanoate. 3-Dehydro-L-gulonate + NAD+ <=> (4R,5S)-4,5,6-Trihydroxy-2,3-dioxohexanoate + NADH + H+ (R02637, EC 1.1.1.130). Catalysed by 3-dehydro-L-gulonate 2-dehydrogenase: dlgD (PMCN06_1920).
  3-Dehydro-L-gulonate <=> (4R,5S)-4,5,6-Trihydroxy-2,3-dioxohexanoate. 3-Dehydro-L-gulonate + NADP+ <=> (4R,5S)-4,5,6-Trihydroxy-2,3-dioxohexanoate + NADPH + H+ (R02639, EC 1.1.1.130). Catalysed by 3-dehydro-L-gulonate 2-dehydrogenase: dlgD.
  3-Dehydro-L-gulonate => 3-Dehydro-L-gulonate 6-phosphate. 3-Dehydro-L-gulonate + ATP <=> 3-Dehydro-L-gulonate 6-phosphate + ADP (R07127, EC 2.7.1.53). Catalysed by L-xylulokinase: lyx (PMCN06_1911).

Name of this pathway: Ascorbate and aldarate metabolism - Pasteurella multocida subsp. multocida HN06
KEGG pathway pmv00053
Class: Metabolism > Carbohydrate metabolism

Modules complete in this genome
  Ascorbate degradation, ascorbate => D-xylulose-5P (M00550)
